One subsystem of AGORA2 Staphylococcus aureus subsp aureus 21195, a genome-scale metabolic model of Staphylococcus aureus subsp aureus 21195, version 2.01: 22 reactions and 23 genes.

reaction | equation | compartment | EC | gene rule | PMID
aspartate kinase, irreversible | L-aspartate + ATP -> 4-Phospho-L-aspartate + ADP | cytosol | - | 904728.3.1450.peg or 904728.3.2510.peg | -
aspartate-semialdehyde dehydrogenase | L-Aspartate 4-semialdehyde + NADP+ + phosphate <-> 4-Phospho-L-aspartate + H+ + NADPH | cytosol | 1.2.1.11 | 904728.3.1451_2.peg | -
choline dehydrogenase | Choline + NAD+ -> betaine aldehyde + H+ + NADH | cytosol | 1.1.1.-, 1.1.1.1 | SA21195_RS13600 | -
betaine-aldehyde dehydrogenase | betaine aldehyde + H2O + NAD+ -> glycine betaine + 2 H+ + NADH | cytosol | 1.2.1.8 | SA21195_RS13605 | -
betaine-aldehyde dehydrogenase | betaine aldehyde + H2O + NADP+ -> glycine betaine + 2 H+ + NADPH | cytosol | 1.2.1.8 | SA21195_RS13605 | -
glycerate dehydrogenase | H+ + 3-hydroxypyruvate + NADH <-> D-glycerate + NAD+ | cytosol | 1.1.1.29 | SA21195_RS11675 or SA21195_RS10635 | -
Glycerate dehydrogenase (NADP) | H+ + 3-hydroxypyruvate + NADPH <-> D-glycerate + NADP+ | cytosol | 1.1.1.79, 1.1.1.81 | SA21195_RS11675 or SA21195_RS10635 | -
homoserine dehydrogenase (NADH) | L-homoserine + NAD+ <-> L-Aspartate 4-semialdehyde + H+ + NADH | cytosol | 1.1.1.3 | 904728.3.2509.peg | -
homoserine dehydrogenase (NADPH) | L-homoserine + NADP+ <-> L-Aspartate 4-semialdehyde + H+ + NADPH | cytosol | 1.1.1.3 | 904728.3.2509.peg | -
homoserine kinase | ATP + L-homoserine -> ADP + H+ + O-phosphonato-L-homoserine(2-) | cytosol | 2.7.1.39 | 904728.3.2507_6.peg | -
Threonine Synthase | H2O + O-phosphonato-L-homoserine(2-) -> phosphate + L-threonine | cytosol | 4.2.3.1 | 904728.3.2508.peg | -
Threonine aldolase | L-threonine -> Acetaldehyde + Glycine | cytosol | - | 904728.3.2521.peg | -
glycine-cleavage complex | Glycine + H+ + Lipoylprotein -> S-Aminomethyldihydrolipoylprotein + CO2 | cytosol | 1.4.4.2 | SA21195_RS08930 or SA21195_RS08935 | -
glycine cleavage complex | S-Aminomethyldihydrolipoylprotein + 5,6,7,8-Tetrahydrofolate -> Dihydrolipolprotein + 5,10-Methylenetetrahydrofolate + Ammonium | cytosol | 2.1.2.10 | SA21195_RS11805 and SA21195_RS08940 | -
glycine-cleavage complex | Dihydrolipolprotein + NAD+ -> H+ + Lipoylprotein + NADH | cytosol | 1.8.1.4 | (unknown gene and SA21195_RS11805) or (SA21195_RS08935 and SA21195_RS08930 and SA21195_RS11805) | -
Glycine Hydroxymethyltransferase, Reversible | L-serine + 5,6,7,8-Tetrahydrofolate <-> Glycine + H2O + 5,10-Methylenetetrahydrofolate | cytosol | 2.1.2.1 | 904728.3.847.peg | -
glycine C-acetyltransferase irreversible | Acetyl-CoA + Glycine -> L-2-amino-3-oxobutanoic acid + CoA | cytosol | - | 904728.3.2362_4.peg | -
L-threonine dehydrogenase | NAD+ + L-threonine -> L-2-amino-3-oxobutanoic acid + H+ + NADH | cytosol | 1.1.1.103 | 904728.3.2359.peg | -
L-Threonine Deaminase | L-threonine -> 2-Oxobutanoate + Ammonium | cytosol | 4.3.1.19 | 904728.3.1118_3.peg or 904728.3.2223_2.peg | -
3-Phospho-D-glycerateNAD+ 2-oxidoreductase | 3-Phospho-D-glycerate + NAD+ <-> 3-phosphonatooxypyruvate(3-) + H+ + NADH | cytosol | 1.1.1.95 | 904728.3.2461.peg | -
Phosphoserine Transaminase | 3-phosphonatooxypyruvate(3-) + L-glutamate -> 2-Oxoglutarate + O-Phospho-L-serine | cytosol | 2.6.1.52 | 904728.3.2460_3.peg | -
Phosphoserine Phosphatase (L-Serine) | H2O + O-Phospho-L-serine -> phosphate + L-serine | cytosol | 3.1.3.3 | 904728.3.2462_4.peg | -

Subsystem: Glycine, serine, alanine, and threonine metabolism